Fructose and mannose metabolism in an organism or community that the file does not name
Subsystem of GCF_020709335.1 (pascalaldo/bigg_models_data), a genome-scale metabolic model of an organism or community that the file does not name. It holds 7 reactions and 12 genes.
The model file names no subsystems; reactions are grouped by the subsystem or pathway that their identifiers have in BiGG, VMH, KEGG or MetaCyc, so a group may be only a fragment of its pathway.

reaction | equation | compartment | EC | gene rule | PMID
A6PAG | ATP + D-Galactose => ADP + D-Galactose 6-phosphate + H+ | cytosol | - | CLOINNGCF_020709335_15445 | -
A6PAG2 | ATP + Beta D-Galactose => ADP + D-Galactose 6-phosphate + H+ | cytosol | - | CLOINNGCF_020709335_15445 | -
CD6P | CTP + D-Fructose 6-phosphate => CDP + D-Fructose 1,6-bisphosphate + H+ | cytosol | - | CLOINNGCF_020709335_17535 | -
FBA2: D Fructose 1 phosphate D glyceraldehyde 3 phosphate lyase | D-Fructose 1-phosphate <=> Dihydroxyacetone phosphate + D-Glyceraldehyde | cytosol | 4.1.2.13 | CLOINNGCF_020709335_01235 or CLOINNGCF_020709335_05430 or CLOINNGCF_020709335_05485 or CLOINNGCF_020709335_08460 or CLOINNGCF_020709335_10750 or CLOINNGCF_020709335_16150 or CLOINNGCF_020709335_21295 | -
ID6P | D-Fructose 6-phosphate + ITP => D-Fructose 1,6-bisphosphate + H+ + IDP | cytosol | - | CLOINNGCF_020709335_17535 | -
SBTD_D2: D sorbitol dehydrogenase  D fructose producing | NAD+ + D-Sorbitol => D-Fructose + H+ + NADH | cytosol | 1.1.1.14, 1.1.1.15 | CLOINNGCF_020709335_01375 or CLOINNGCF_020709335_09760 or CLOINNGCF_020709335_10000 | -
r0191: UTP:D-fructose-6-phosphate 1-phosphotransferase EC:2.7.1.11 | D-Fructose 6-phosphate + UTP => D-Fructose 1,6-bisphosphate + H+ + UDP | cytosol | - | CLOINNGCF_020709335_17535 | -